# Toluene degradation - Streptomyces sp. TN58
KEGG pathway sttn00623
Organism: Streptomyces sp. TN58 (Prokaryotes > Bacteria > Actinomycetota > Streptomyces)
Projected from a reference pathway through KEGG orthologs, so not all of it need apply to this organism.
Class: Metabolism > Xenobiotics biodegradation and metabolism

Reactions
Benzaldehyde => Benzoate. Benzaldehyde + NAD+ + H2O <=> Benzoate + NADH + H+ (R01419, EC 1.2.1.28). Catalysed by benzaldehyde dehydrogenase (NAD): BSL84_29625.
3-Hydroxybenzaldehyde => 3-Hydroxybenzoate. 3-Hydroxybenzaldehyde + NAD+ + H2O <=> 3-Hydroxybenzoate + NADH + H+ (R07667, EC 1.2.1.28). Catalysed by benzaldehyde dehydrogenase (NAD): BSL84_29625.
4-Hydroxybenzaldehyde => 4-Hydroxybenzoate. 4-Hydroxybenzaldehyde + NAD+ + H2O <=> 4-Hydroxybenzoate + NADH + H+ (R01293, EC 1.2.1.28). Catalysed by benzaldehyde dehydrogenase (NAD): BSL84_29625.
